Glycolysis / Gluconeogenesis in Prevotella buccalis ATCC 35310
Subsystem of EMBL GEMs Prevotella buccalis ATCC 35310, a genome-scale metabolic model of Prevotella buccalis ATCC 35310. It holds 18 reactions and 24 genes.
The model file names no subsystems; reactions are grouped by the subsystem or pathway that their identifiers have in BiGG, VMH, KEGG or MetaCyc, so a group may be only a fragment of its pathway.

1. Enolase, EC 4.2.1.11
   D-Glycerate 2-phosphate <-> H2O + Phosphoenolpyruvate  (cytosol)
   Genes: WP_004348729.1

2. Pyruvate kinase, EC 2.7.1.40
   ADP + H+ + Phosphoenolpyruvate -> ATP + Pyruvate  (cytosol)
   Genes: WP_004347687.1 or WP_004347839.1

3. Glycine-cleavage complex, EC 1.8.1.4
   NAD+ + Dihydrolipolprotein -> H+ + NADH + Lipoylprotein  (cytosol)
   Genes: WP_004348591.1 or (WP_004348588.1 and WP_004348589.1 and WP_004348590.1 and WP_004348591.1)

4. Phosphoglycerate mutase, EC 5.4.2.12
   D-Glycerate 2-phosphate <-> 3-Phospho-D-glycerate  (cytosol)
   Genes: WP_004350654.1 or WP_004350814.1 or WP_040562678.1

5. Phosphoglycerate kinase, EC 2.7.2.3
   3-Phospho-D-glycerate + ATP <-> 3-Phospho-D-glyceroyl phosphate + ADP  (cytosol)
   Genes: WP_004350367.1

6. Glyceraldehyde-3-phosphate dehydrogenase, EC 1.2.1.59
   Glyceraldehyde 3-phosphate + NAD+ + Phosphate <-> 3-Phospho-D-glyceroyl phosphate + H+ + NADH  (cytosol)
   Genes: gap

7. Fructose 6-phosphate aldolase, EC 4.1.2
   D-Fructose 6-phosphate <-> Dihydroxyacetone + Glyceraldehyde 3-phosphate  (cytosol)

8. Fructose-bisphosphate aldolase, EC 4.1.2.13
   D-Fructose 1,6-bisphosphate <-> Dihydroxyacetone phosphate + Glyceraldehyde 3-phosphate  (cytosol)
   Genes: WP_004349743.1

9. Triose-phosphate isomerase, EC 5.3.1.1
   Dihydroxyacetone phosphate <-> Glyceraldehyde 3-phosphate  (cytosol)
   Genes: WP_004348516.1 or WP_004350367.1

10. Fructose-bisphosphatase, EC 3.1.3.11
   D-Fructose 1,6-bisphosphate + H2O -> D-Fructose 6-phosphate + Phosphate  (cytosol)
   Genes: WP_040562544.1

11. Phosphofructokinase, EC 2.7.1.11
   ATP + D-Fructose 6-phosphate -> ADP + D-Fructose 1,6-bisphosphate + H+  (cytosol)
   Genes: WP_004350466.1

12. Phosphofructokinase (ppi-dependent, EC 2.7.1.90
   D-Fructose 6-phosphate + Diphosphate -> D-Fructose 1,6-bisphosphate + H+ + Phosphate  (cytosol)
   Genes: WP_004350381.1

13. Glucose-6-phosphate isomerase, EC 5.3.1.9
   D-Glucose 6-phosphate <-> D-Fructose 6-phosphate  (cytosol)
   Genes: WP_004349360.1

14. Glucose-6-phosphate phosphatase, EC 3.1.3.9
   D-Glucose 6-phosphate + H2O -> D-Glucose + Phosphate  (cytosol)
   Genes: WP_004349581.1

15. Hexokinase (D-glucose:ATP), EC 2.7.1.2
   ATP + D-Glucose -> ADP + D-Glucose 6-phosphate + H+  (cytosol)
   Genes: WP_004348244.1 or WP_004349732.1

16. Glycogen phosphorylase
   Glycogen + Phosphate -> D-Glucose 1-phosphate  (cytosol)
   Genes: WP_004348305.1 or WP_004350021.1

17. Glucose-1-phosphate adenylyltransferase, EC 2.7.7.27
   ATP + D-Glucose 1-phosphate + H+ -> ADPglucose + Diphosphate  (cytosol)

18. Glycogen synthase (ADPGlc), EC 2.4.1.21
   ADPglucose -> ADP + Glycogen + H+  (cytosol)
   Genes: WP_004350054.1

Genes: WP_004348729.1, WP_004349743.1, WP_040562544.1, WP_004349581.1, gap, WP_004348591.1, WP_004348588.1, WP_004348589.1, WP_004348590.1, WP_004348305.1, WP_004350021.1, WP_004350054.1, WP_004348244.1, WP_004349732.1, WP_004350466.1, WP_004350381.1, WP_004349360.1, WP_004350367.1, WP_004350654.1, WP_004350814.1, WP_040562678.1, WP_004347687.1, WP_004347839.1, WP_004348516.1